One subsystem of Lachnobacterium_bovis_C6A12_[LacbovC6A12_FD]-draft (thh32/MiMiC2), a genome-scale metabolic model of Lachnobacterium bovis C6A12: 4 reactions and 1 gene.

1. Chorismate pyruvatemutase, EC 5.4.99.5
   Chorismate → Prephenate  (cytosol)
   KEGG R01715; MetaNetX MNXR96708

2. Deoxyguanosine:orthophosphate ribosyltransferase, EC 2.4.2.2, 2.4.2.4
   Phosphate + Deoxyguanosine ⇌ deoxyribose-1-phosphate + Guanine  (cytosol)
   Genes: scaffold00002_142410_143648
   KEGG R01969; MetaNetX MNXR103346

3. deoxyuridine:orthophosphate 2-deoxy-D-ribosyltransferase, EC 2.4.2.2, 2.4.2.4
   Phosphate + Deoxyuridine ⇌ Uracil + deoxyribose-1-phosphate  (cytosol)
   Genes: scaffold00002_142410_143648
   KEGG R02484; MetaNetX MNXR97818

4. Deoxyinosine:orthophosphate ribosyltransferase, EC 2.4.2.2, 2.4.2.4
   Phosphate + Deoxyinosine ⇌ HYXN + deoxyribose-1-phosphate  (cytosol)
   Genes: scaffold00002_142410_143648
   KEGG R02748; MetaNetX MNXR103348

Subsystem: salinosporamide A biosynthesis